A KEGG organism pathway
Organism: Bifidobacterium animalis subsp. lactis BB-12 (Prokaryotes > Bacteria > Actinomycetota > Bifidobacterium)
The steps and any description are KEGG's general ones. This genome's genes are matched to them by orthology.

Reactions
- di-trans,poly-cis-Undecaprenyl diphosphate => di-trans,poly-cis-Undecaprenyl phosphate. di-trans,poly-cis-Undecaprenyl diphosphate + H2O <=> di-trans,poly-cis-Undecaprenyl phosphate + Orthophosphate (R05627, EC 3.6.1.27). Catalysed by undecaprenyl-diphosphatase: BIF_01744.
- UDP-N-acetyl-D-glucosamine + di-trans,poly-cis-Undecaprenyl phosphate => N-Acetyl-alpha-D-glucosaminyl-diphospho-ditrans,octacis-undecaprenol. UDP-N-acetyl-D-glucosamine + di-trans,poly-cis-Undecaprenyl phosphate <=> N-Acetyl-alpha-D-glucosaminyl-diphospho-ditrans,octacis-undecaprenol + UMP (R12859, EC 2.7.8.33). Catalysed by UDP-GlcNAc:undecaprenyl-phosphate/decaprenyl-phosphate GlcNAc-1-phosphate transferase: BIF_00770.

Name of this pathway: Teichoic acid biosynthesis - Bifidobacterium animalis subsp. lactis BB-12
KEGG pathway bbb00552
Class: Metabolism > Glycan biosynthesis and metabolism
